AGORA2 Roseburia intestinalis L1 82: Terpenoid backbone biosynthesis
Organism: Roseburia intestinalis L1 82
13 reactions and 10 genes.

- Glyceraldehyde 3-phosphate + H+ + Pyruvate => CO2 + 1-deoxy-D-xylulose 5-phosphate in the cytosol. 1-deoxy-D-xylulose 5-phosphate synthase (EC 4.1.3.37), encoded by 536231.5.2282.peg. MetaNetX MNXR55306.
- 1-deoxy-D-xylulose 5-phosphate + H+ + NADPH <=> 2-C-methyl-D-erythritol 4-phosphate + NADP+ in the cytosol. 1-deoxy-D-xylulose reductoisomerase, reversible (EC 1.1.1.267), encoded by 536231.5.peg.3370. MetaNetX MNXR1818.
- 2-C-methyl-D-erythritol 4-phosphate + CTP + H+ => 4-(cytidine 5-diphospho)-2-C-methyl-D-erythritol + Diphosphate in the cytosol. 2-C-methyl-D-erythritol 4-phosphate cytidylyltransferase (EC 2.7.7.60), encoded by 536231.5.peg.1362 or 536231.5.peg.3129. MetaNetX MNXR69431.
- 4-(cytidine 5-diphospho)-2-C-methyl-D-erythritol + ATP => 2-phospho-4-(cytidine 5-diphospho)-2-C-methyl-D-erythritol + ADP + H+ in the cytosol. 4-(cytidine 5-diphospho)-2-C-methyl-D-erythritol kinase (EC 2.7.1.148), encoded by 536231.5.peg.518. MetaNetX MNXR1102.
- 2-phospho-4-(cytidine 5-diphospho)-2-C-methyl-D-erythritol => 2-C-methyl-D-erythritol 2,4-cyclodiphosphate + CMP in the cytosol. 2-C-methyl-D-erythritol 2,4-cyclodiphosphate synthase (EC 4.6.1.12), encoded by 536231.5.peg.623. MetaNetX MNXR3474.
- 2-C-methyl-D-erythritol 2,4-cyclodiphosphate + NADH => 1-hydroxy-2-methyl-2-(E)-butenyl 4-diphosphate + H2O + NAD+ in the cytosol. 2C-methyl-D-erythritol 2,4 cyclodiphosphate dehydratase (EC 1.17.7.1), encoded by 536231.5.peg.3372. MetaNetX MNXR55700.
- 1-hydroxy-2-methyl-2-(E)-butenyl 4-diphosphate + H+ + NADH => Dimethylallyl diphosphate + H2O + NAD+ in the cytosol. 1-hydroxy-2-methyl-2-(E)-butenyl 4-diphosphate reductase (dmpp) (EC 1.17.1.2), encoded by 536231.5.peg.2622 and 536231.5.peg.2623. MetaNetX MNXR68731.
- 1-hydroxy-2-methyl-2-(E)-butenyl 4-diphosphate + H+ + NADPH <=> Dimethylallyl diphosphate + H2O + NADP+ in the cytosol. 4-hydroxy-3-methylbut-2-enyl diphosphate reductase (NADP), reversible (EC 1.17.1.2), encoded by 536231.5.peg.2622 and 536231.5.peg.2623. MetaNetX MNXR71767.
- 1-hydroxy-2-methyl-2-(E)-butenyl 4-diphosphate + H+ + NADH => H2O + Isopentenyl diphosphate + NAD+ in the cytosol. 1-hydroxy-2-methyl-2-(E)-butenyl 4-diphosphate reductase (ipdp) (EC 1.17.1.2), encoded by 536231.5.peg.2622 and 536231.5.peg.2623. MetaNetX MNXR55660.
- 2-trans,6-trans,10-trans-geranylgeranyl diphosphate(3-) + Isopentenyl diphosphate => all-trans-Pentaprenyl diphosphate + Diphosphate in the cytosol. geranylgeranyltranstransferase (EC 2.5.1.81), encoded by 536231.5.peg.716. MetaNetX MNXR71442.
- Isopentenyl diphosphate + all-trans-Pentaprenyl diphosphate => all-trans-Hexaprenyl diphosphate + Diphosphate in the cytosol. trans-pentaprenyltranstransferase (EC 2.5.1.90), encoded by 536231.5.peg.716. MetaNetX MNXR74519.
- all-trans-Hexaprenyl diphosphate + Isopentenyl diphosphate => all-trans-Heptaprenyl diphosphate + Diphosphate in the cytosol. trans-hexaprenyltranstransferase (EC 2.5.1.30), encoded by 536231.5.peg.716. MetaNetX MNXR69238.
- 1-hydroxy-2-methyl-2-(E)-butenyl 4-diphosphate + H+ + NADPH => H2O + Isopentenyl diphosphate + NADP+ in the cytosol. isopentenyl-diphosphateNAD(P)+ oxidoreductase (EC 1.17.1.2), encoded by 536231.5.peg.2622 and 536231.5.peg.2623. MetaNetX MNXR57060.